# Lipoic acid metabolism - Bacillus sp. PM8313
KEGG pathway bapm00785
Organism: Bacillus sp. PM8313 (Prokaryotes > Bacteria > Bacilli > Caryophanales)
Projected from a reference pathway through KEGG orthologs, so not all of it need apply to this organism.
Only part of this genome's gene assignments is listed here.
Class: Metabolism > Metabolism of cofactors and vitamins

Glycine cleavage system (module M00621, partly present):
(1) Glycine + Lipoylprotein => [Protein]-S8-aminomethyldihydrolipoyllysine + CO2. Reaction R03425.
(2) [Protein]-S8-aminomethyldihydrolipoyllysine + Tetrahydrofolate <=> Dihydrolipoylprotein + 5,10-Methylenetetrahydrofolate + Ammonia (R04125, EC 2.1.2.10). Catalysed by glycine cleavage system T protein (aminomethyltransferase): gcvT (K9N56_14940).
(3) Dihydrolipoylprotein <=> Lipoylprotein. Dihydrolipoylprotein + NAD+ <=> Lipoylprotein + NADH + H+ (R03815, EC 1.8.1.4). Catalysed by dihydrolipoyl dehydrogenase: lpdA (K9N56_08450), lpdA (K9N56_14695).
(4) From the substrate of step 2: Glycine + Tetrahydrofolate => Ammonia + 5,10-Methylenetetrahydrofolate. Glycine + Tetrahydrofolate + NAD+ <=> 5,10-Methylenetetrahydrofolate + Ammonia + CO2 + NADH + H+ (R01221, EC 1.4.1.27). Catalysed by dihydrolipoyl dehydrogenase: lpdA; glycine cleavage system T protein (aminomethyltransferase): gcvT.

Further reactions:
  Pyruvate + Thiamin diphosphate => 2-(alpha-Hydroxyethyl)thiamine diphosphate. Pyruvate + Thiamin diphosphate <=> 2-(alpha-Hydroxyethyl)thiamine diphosphate + CO2 (R00014, EC 1.2.4.1). Catalysed by pyruvate dehydrogenase E1 component subunit beta: pdhB (K9N56_08440).
  2-(alpha-Hydroxyethyl)thiamine diphosphate + Enzyme N6-(lipoyl)lysine <=> [Dihydrolipoyllysine-residue acetyltransferase] S-acetyldihydrolipoyllysine + Thiamin diphosphate (R03270, EC 1.2.4.1). Catalysed by pyruvate dehydrogenase E1 component subunit beta: pdhB.
  [Dihydrolipoyllysine-residue acetyltransferase] S-acetyldihydrolipoyllysine => Acetyl-CoA + Enzyme N6-(dihydrolipoyl)lysine. Acetyl-CoA + Enzyme N6-(dihydrolipoyl)lysine <=> CoA + [Dihydrolipoyllysine-residue acetyltransferase] S-acetyldihydrolipoyllysine (R02569, EC 2.3.1.12). Catalysed by pyruvate dehydrogenase E2 component (dihydrolipoyllysine-residue acetyltransferase): K9N56_08445.
  Enzyme N6-(dihydrolipoyl)lysine <=> Enzyme N6-(lipoyl)lysine. Enzyme N6-(dihydrolipoyl)lysine + NAD+ <=> Enzyme N6-(lipoyl)lysine + NADH + H+ (R07618, EC 1.8.1.4). Catalysed by dihydrolipoyl dehydrogenase: lpdA.
  2-Oxoglutarate + Thiamin diphosphate => 3-Carboxy-1-hydroxypropyl-ThPP. 2-Oxoglutarate + Thiamin diphosphate <=> 3-Carboxy-1-hydroxypropyl-ThPP + CO2 (R00621, EC 1.2.4.2). Catalysed by 2-oxoglutarate dehydrogenase E1 component: sucA (K9N56_13050).
  3-Carboxy-1-hydroxypropyl-ThPP + Enzyme N6-(lipoyl)lysine <=> [Dihydrolipoyllysine-residue succinyltransferase] S-succinyldihydrolipoyllysine + Thiamin diphosphate (R03316, EC 1.2.4.2). Catalysed by 2-oxoglutarate dehydrogenase E1 component: sucA.
